Leptolyngbya_sp.O-77 (paromita98/RECONSTRUCTION-OF-GENOME-SCALE-METABOLIC-MODEL): glycine biosynthesis II
Organism: an organism or community that the file does not name
10 reactions and 6 genes.

- Pyruvate + NAD + CoA → CO2 + NADH + Acetyl-CoA in the cytosol. pyruvate:NAD+ 2-oxidoreductase (CoA-acetylating) (EC 1.2.4.1), encoded by (NZ_AP017367_1_29956_28976 and NZ_AP017367_1_3816554_3815529) or NZ_AP017367_1_2402390_2403679 or NZ_AP017367_1_3216057_3217361. KEGG R00209; MetaNetX MNXR102425.
- NAD + Glycine + Tetrahydrofolate → CO2 + NH3 + NADH + 5-10-Methylenetetrahydrofolate in the cytosol. glycine synthase (EC 1.4.4.2), encoded by NZ_AP017367_1_2330107_2327273 or NZ_AP017367_1_1250315_1249251 or NZ_AP017367_1_3216057_3217361. KEGG R01221; MetaNetX MNXR100330.
- NAD + Dihydrolipoamide ⇌ H+ + NADH + Lipoamide in the cytosol. Dihydrolipoamide:NAD+ oxidoreductase (EC 1.8.1.4, 1.6.4.3), encoded by NZ_AP017367_1_3216057_3217361. KEGG R01698; MetaNetX MNXR100066.
- H+ + NAD + CoA + 2-Oxoadipate → CO2 + NADH + Glutaryl-CoA in the cytosol. 2-oxoadipate dehydrogenase complex (EC 1.8.1.4, 1.6.4.3), encoded by NZ_AP017367_1_3216057_3217361. KEGG R01933; MetaNetX MNXR94818.
- H2O + 5-10-Methenyltetrahydrofolate ⇌ H+ + 5-Formyltetrahydrofolate in the cytosol. S-Aminomethyldihydrolipoylprotein:(6S)-tetrahydrofolate aminomethyltransferase (ammonia-forming) (EC 2.1.2.10), encoded by NZ_AP017367_1_1250315_1249251. KEGG R02300; MetaNetX MNXR99614.
- NAD + 2-Oxoglutarate + CoA → CO2 + NADH + Succinyl-CoA in the cytosol. 2-Oxoglutarate dehydrogenase complex (EC 1.8.1.4, 1.6.4.3), encoded by NZ_AP017367_1_3216057_3217361. KEGG R08549; MetaNetX MNXR95655.
- NAD + Dihydrolipoamide-E ⇌ H+ + NADH + Enzyme N6-(lipoyl)lysine in the cytosol. enzyme N6-(dihydrolipoyl)lysine:NAD+ oxidoreductase (EC 1.8.1.4, 1.6.4.3), encoded by NZ_AP017367_1_3216057_3217361.
- H+ + Glycine + Lipoylprotein ⇌ CO2 + S-Aminomethyldihydrolipoylprotein in the cytosol. glycine:lipoylprotein oxidoreductase (decarboxylating and acceptor-aminomethylating) (EC 1.4.4.2), encoded by NZ_AP017367_1_2330107_2327273. KEGG R03425; MetaNetX MNXR100067.
- Tetrahydrofolate + S-Aminomethyldihydrolipoylprotein → NH3 + 5-10-Methylenetetrahydrofolate + Dihydrolipolprotein in the cytosol. S-aminomethyldihydrolipoylprotein:(6S)-tetrahydrofolate aminomethyltransferase (ammonia-forming) (EC 2.1.2.10), encoded by NZ_AP017367_1_1250315_1249251. KEGG R04125; MetaNetX MNXR100068.
- NAD + Dihydrolipolprotein ⇌ H+ + NADH + Lipoylprotein in the cytosol. dihydrolipoylprotein:NAD+ oxidoreductase (EC 1.8.1.4, 1.6.4.3), encoded by NZ_AP017367_1_3216057_3217361. KEGG R03815; MetaNetX MNXR100069.